One subsystem of Eggerthella_lenta_DSM15644 (turnbaughlab/2022_Elenta_metabolicReconstructions), a genome-scale metabolic model of Eggerthella lenta: 51 reactions and 60 genes.

- CMP + 2 proton + Plasmenylethanolamine <-> 1-Alkenyl-2-acylglycerol + CDP-ethanolamine(1-) in the cytosol. R07384, encoded by Eggerthella_lenta_DSM15644.CDS.2377_CDS or Eggerthella_lenta_DSM15644.CDS.2377.
- N-Acetyl-beta-D-mannosaminyl-1,4-N-acetyl-D- glucosaminyldiphosphoundecaprenol + 45 CDPglycerol <-> 45 CMP + 45 proton + Prenol-45n teichoic acid in the cytosol. CDP-glycerol polyglycerophosphate glycerophosphotransferase, no gene assigned.
- 45 D-alanine + 45 ATP + Prenol-45n teichoic acid -> 45 AMP + 45 Water + 45 Diphosphate + Prenol-45n teichoic acid-alanine substituted in the cytosol. D-alanine-polyphosphoribitol ligase, encoded by (Eggerthella_lenta_DSM15644.CDS.2415 or Eggerthella_lenta_DSM15644.CDS.2415_CDS) and (Eggerthella_lenta_DSM15644.CDS.2416_CDS or Eggerthella_lenta_DSM15644.CDS.2416) and (Eggerthella_lenta_DSM15644.CDS.2417 or Eggerthella_lenta_DSM15644.CDS.2417_CDS) and (Eggerthella_lenta_DSM15644.CDS.2414_CDS or Eggerthella_lenta_DSM15644.CDS.2414).
- Peptidoglycan polymer (n-1 subunits) + Prenol-45n teichoic acid-alanine substituted <-> glycerol teichoic acid (n=45), linked, D-ala substituted + Undecaprenyl phosphate in the cytosol. Teichoic acid D-alanine substituted export, encoded by (Eggerthella_lenta_DSM15644.CDS.553_CDS or Eggerthella_lenta_DSM15644.CDS.545 or Eggerthella_lenta_DSM15644.CDS.545_CDS or Eggerthella_lenta_DSM15644.CDS.553) and (Eggerthella_lenta_DSM15644.CDS.546_CDS or Eggerthella_lenta_DSM15644.CDS.546).
- UDP-N-acetyl-alpha-D-glucosamine(2-) + Undecaprenyl phosphate -> UMP + Undecaprenyl diphospho N-acetyl-glucosamine in the cytosol. UDP-N-acetylglucosamine:undecaprenylphosphate N-acetylglucosamine -1-phosphate transferase, encoded by Eggerthella_lenta_DSM15644.CDS.548_CDS or Eggerthella_lenta_DSM15644.CDS.548.
- Water + 30 UDP-N-acetyl-D-galactosamine(2-) + 30 UDPglucose <-> minor teichoic acid (acetylgalactosamine glucose phosphate, n=30) + 30 UDP + 30 UMP in the cytosol. Minor teichoic acid synthesis (n=30), no gene assigned.
- 45 UDP-N-acetyl-D-galactosamine(2-) + 45 UDP-D-glucuronate <-> 45 proton + teichuronic acid (GlcA + GalNac, 45 repeating unit) + 45 UDP + 45 UMP in the cytosol. teichuronic acid n=45 unlinked GalNAc-GlcA repeated, encoded by unknown genes and (Eggerthella_lenta_DSM15644.CDS.831 or Eggerthella_lenta_DSM15644.CDS.831_CDS) and unknown gene.
- UDP-N-acetylmuramoyl-L-alanyl-gamma-D-glutamyl-L-lysyl-D-alanyl-D-alanine + Undecaprenyl phosphate -> Undecaprenyl-diphospho-N-acetylmuramoyl-L-alanyl-gamma-D-glutamyl-L-lysyl-D-alanyl-D-alanine + UMP in the cytosol. phospho-N-acetylmuramoyl-pentapeptide-transferase (gamma-glutamate) (EC 2.7.8.13), encoded by Eggerthella_lenta_DSM15644.CDS.2377 or Eggerthella_lenta_DSM15644.CDS.2377_CDS.
- Undecaprenyl-diphospho-N-acetylmuramoyl-L-alanyl-gamma-D-glutamyl-L-lysyl-D-alanyl-D-alanine + UDP-N-acetyl-alpha-D-glucosamine(2-) -> proton + Undecaprenyl-diphospho-N-acetylmuramoyl-(N-acetylglucosamine)-L-alanyl-gamma-D-glutamyl-L-lysyl-D-alanyl-D-alanine + UDP in the cytosol. UDP-N-acetylglucosamine-N-acetylmuramyl-(pentapeptide)pyrophosphoryl-undecaprenol N-acetylglucosamine transferase (EC 2.4.1.227), encoded by Eggerthella_lenta_DSM15644.CDS.2374_CDS or Eggerthella_lenta_DSM15644.CDS.2374.
- ATP + Ammonium + Undecaprenyl-diphospho-N-acetylmuramoyl-(N-acetylglucosamine)-L-alanyl-gamma-D-glutamyl-L-lysyl-D-alanyl-D-alanine -> ADP + proton + hydrogenphosphate + Undecaprenyl-diphospho-N-acetylmuramoyl-(N-acetylglucosamine)-L-alanyl-D-isoglutaminyl-L-lysyl-D-alanyl-D-alanine in the cytosol. glutamine synthetase (uaaGgla) (EC 6.3.1.2, 6.3.5.-), encoded by Eggerthella_lenta_DSM15644.CDS.501 or Eggerthella_lenta_DSM15644.CDS.501_CDS.
- Undecaprenyl phosphate + UDP-N-acetylmuramoyl-L-alanyl-D-glutamyl-meso-2,6-diaminopimeloyl-D-alanyl-D-alanine -> Undecaprenyl-diphospho-N-acetylmuramoyl-L-alanyl-D-glutamyl-meso-2,6-diaminopimeloyl-D-alanyl-D-alanine + UMP in the cytosol. phospho-N-acetylmuramoyl-pentapeptide-transferase (meso-2,6-diaminopimelate) (EC 2.7.8.13), encoded by Eggerthella_lenta_DSM15644.CDS.2377_CDS or Eggerthella_lenta_DSM15644.CDS.2377.
- UDP-N-acetyl-alpha-D-glucosamine(2-) + Undecaprenyl-diphospho-N-acetylmuramoyl-L-alanyl-D-glutamyl-meso-2,6-diaminopimeloyl-D-alanyl-D-alanine -> proton + Undecaprenyl-diphospho-N-acetylmuramoyl-(N-acetylglucosamine)-L-ala-D-glu-meso-2,6-diaminopimeloyl-D-ala-D-ala + UDP in the cytosol. UDP-N-acetylglucosamine-N-acetylmuramyl-(pentapeptide)pyrophosphoryl-undecaprenol N-acetylglucosamine transferase (EC 2.4.1.227), encoded by Eggerthella_lenta_DSM15644.CDS.2374_CDS or Eggerthella_lenta_DSM15644.CDS.2374.
- ATP + Ammonium + Undecaprenyl-diphospho-N-acetylmuramoyl-(N-acetylglucosamine)-L-ala-D-glu-meso-2,6-diaminopimeloyl-D-ala-D-ala -> ADP + proton + hydrogenphosphate + Undecaprenyl-diphospho-N-acetylmuramoyl-(N-acetylglucosamine)-L-alanyl-D-glutaminyl-meso-2,6-diaminopimeloyl-D-alanyl-D-alanine in the cytosol. glutamine synthetase (uaagmda) (EC 6.3.1.2), encoded by Eggerthella_lenta_DSM15644.CDS.501_CDS or Eggerthella_lenta_DSM15644.CDS.501.
- Peptidoglycan polymer (n-1 subunits) + proton + Undecaprenyl-diphospho-N-acetylmuramoyl-(N-acetylglucosamine)-L-ala-D-glu-meso-2,6-diaminopimeloyl-D-ala-D-ala -> Peptidoglycan polymer (n subunits) + carbon dioxide + Undecaprenyl diphosphate in the cytosol. Peptidoglycan subunit synthesis, encoded by Eggerthella_lenta_DSM15644.CDS.1335_CDS or Eggerthella_lenta_DSM15644.CDS.1335 or Eggerthella_lenta_DSM15644.CDS.1052 or Eggerthella_lenta_DSM15644.CDS.3222_CDS or Eggerthella_lenta_DSM15644.CDS.3222 or Eggerthella_lenta_DSM15644.CDS.1052_CDS.
- Water + Undecaprenyl diphosphate -> proton + hydrogenphosphate + Undecaprenyl phosphate in the cytosol. undecaprenyl-diphosphatase, encoded by Eggerthella_lenta_DSM15644.CDS.664 or Eggerthella_lenta_DSM15644.CDS.664_CDS.
- Peptidoglycan polymer (n-1 subunits) + Prenol-45n teichoic acid-glucose substituted <-> glycerol teichoic acid (n=45), linked, glucose substituted + Undecaprenyl phosphate in the cytosol. Teichoic acid glucose substituted export, encoded by (Eggerthella_lenta_DSM15644.CDS.546 or Eggerthella_lenta_DSM15644.CDS.546_CDS) and (Eggerthella_lenta_DSM15644.CDS.553_CDS or Eggerthella_lenta_DSM15644.CDS.545 or Eggerthella_lenta_DSM15644.CDS.545_CDS or Eggerthella_lenta_DSM15644.CDS.553).
- Peptidoglycan polymer (n-1 subunits) + Prenol-45n teichoic acid <-> glycerol teichoic acid (n=45), linked, unsubstituted + Undecaprenyl phosphate in the cytosol. Teichoic acid unsubstituted export, encoded by (Eggerthella_lenta_DSM15644.CDS.553_CDS or Eggerthella_lenta_DSM15644.CDS.545 or Eggerthella_lenta_DSM15644.CDS.545_CDS or Eggerthella_lenta_DSM15644.CDS.553) and (Eggerthella_lenta_DSM15644.CDS.546_CDS or Eggerthella_lenta_DSM15644.CDS.546).
- Prenol-45n teichoic acid + 45 UDPglucose <-> 45 proton + Prenol-45n teichoic acid-glucose substituted + 45 UDP in the cytosol. Polyglycerol-phosphate alpha-glucosyltransferase, no gene assigned.
- Ethanolamine -> acetaldehyde + Ammonium in the cytosol. Ethanolamine ammonia-lyase (EC 4.3.1.7), encoded by Eggerthella_lenta_DSM15644.CDS.1653 or Eggerthella_lenta_DSM15644.CDS.1653_CDS.
- Acetyl-CoA + D-Glucosamine 1-phosphate -> N-Acetyl-D-glucosamine 1-phosphate + Coenzyme A + proton in the cytosol. glucosamine-1-phosphate N-acetyltransferase (EC 2.3.1.157, 2.3.1.4), encoded by (Eggerthella_lenta_DSM15644.CDS.1136 or Eggerthella_lenta_DSM15644.CDS.1136_CDS) and (Eggerthella_lenta_DSM15644.CDS.1136 or Eggerthella_lenta_DSM15644.CDS.1136_CDS).
- ATP + Ammonium + Undecaprenyl-diphospho-N-acetylmuramoyl-(N-acetylglucosamine)-L-alanyl-D-glutamyl-L-lysyl-D-alanyl-D-alanine -> ADP + proton + hydrogenphosphate + Undecaprenyl-diphospho-N-acetylmuramoyl-(N-acetylglucosamine)-L-alanyl-D-glutaminyl-L-lysyl-D-alanyl-D-alanine in the cytosol. glutamine synthetase (uaaAgld) (EC 6.3.1.2), encoded by Eggerthella_lenta_DSM15644.CDS.501_CDS or Eggerthella_lenta_DSM15644.CDS.501.
- Glycerol 3-phosphate + fa6coa,Iso-C16:0 CoA Isohexadecanoyl-CoA <-> 1-hexadecanoyl-sn-glycerol 3-phosphate + Coenzyme A in the cytosol. Hexadecanoyl(palmitoyl)-glycerol-3-phosphate O-acyltransferase, encoded by (Eggerthella_lenta_DSM15644.CDS.226 or Eggerthella_lenta_DSM15644.CDS.226_CDS) and (Eggerthella_lenta_DSM15644.CDS.197_CDS or Eggerthella_lenta_DSM15644.CDS.197).
- D-Glucosamine 1-phosphate <-> D-Glucosamine 6-phosphate in the cytosol. phosphoglucosamine mutase (EC 5.4.2.10), encoded by Eggerthella_lenta_DSM15644.CDS.2721 or Eggerthella_lenta_DSM15644.CDS.893_CDS or Eggerthella_lenta_DSM15644.CDS.893 or Eggerthella_lenta_DSM15644.CDS.2721_CDS.
- Glycerol 3-phosphate + Stearoyl-CoA (n-C18:0CoA) -> 1-octadecanoyl-sn-glycerol 3-phosphate + Coenzyme A in the cytosol. Stearoyl-glycerol-3-phosphate O-acyltransferase, encoded by (Eggerthella_lenta_DSM15644.CDS.197_CDS or Eggerthella_lenta_DSM15644.CDS.197) and (Eggerthella_lenta_DSM15644.CDS.226 or Eggerthella_lenta_DSM15644.CDS.226_CDS).
- Glycerol 3-phosphate + Tetradecanoyl-CoA (n-C14:0CoA) <-> 1-tetradecanoyl-sn-glycerol 3-phosphate + Coenzyme A in the cytosol. Tetradecanoyl-CoA(myristoyl)-glycerol-3-phosphate O-acyltransferase, encoded by (Eggerthella_lenta_DSM15644.CDS.197 or Eggerthella_lenta_DSM15644.CDS.197_CDS) and (Eggerthella_lenta_DSM15644.CDS.226_CDS or Eggerthella_lenta_DSM15644.CDS.226).
- dTDP-4-dehydro-6-deoxy-alpha-D-glucose(2-) -> dTDP-4-dehydro-6-deoxy-L-mannose(2-) in the cytosol. DTDP-4-Dehydrorhamnose 3, 5-Epimerase (EC 5.1.3.13), encoded by Eggerthella_lenta_DSM15644.CDS.556_CDS or Eggerthella_lenta_DSM15644.CDS.556.
- 24 D-alanine + 24 ATP + Myristoyllipoteichoic acid (n=24), linked, unsubstituted -> 24 AMP + 24 Water + Myristoyllipoteichoic acid (n=24), linked, D-alanine substituted + 24 Diphosphate in the cytosol. Myristoyl-lipoteichoic acid synthesis n=24 unlinked D-alanine substituted, encoded by Eggerthella_lenta_DSM15644.CDS.2414_CDS or Eggerthella_lenta_DSM15644.CDS.2414.
- 24 D-alanine + 24 ATP + Palmitoyllipoteichoic acid (n=24), linked, unsubstituted -> 24 AMP + 24 Water + Palmitoyllipoteichoic acid (n=24), linked, D-alanine substituted + 24 Diphosphate in the cytosol. Palmitoyl-lipoteichoic acid synthesis n=24 unlinked D-alanine substituted, encoded by Eggerthella_lenta_DSM15644.CDS.2414_CDS or Eggerthella_lenta_DSM15644.CDS.2414.
- 24 D-alanine + 24 ATP + Stearoyllipoteichoic acid (n=24), linked, unsubstituted -> 24 AMP + 24 Water + 24 Diphosphate + Stearoyllipoteichoic acid (n=24), linked, D-alanine substituted in the cytosol. Stearoyl-lipoteichoic acid synthesis n=24 unlinked D-alanine substituted, encoded by Eggerthella_lenta_DSM15644.CDS.2414_CDS or Eggerthella_lenta_DSM15644.CDS.2414.
- Anteisopentadecanoyllipoteichoic acid (n=24), linked, unsubstituted + 24 D-alanine + 24 ATP -> Anteisopentadecanoyllipoteichoic acid (n=24), linked, D-alanine substituted + 24 AMP + 24 Water + 24 Diphosphate in the cytosol. Anteisopentadecanoyl-lipoteichoic acid synthesis n=24 unlinked D-alanine substituted, encoded by Eggerthella_lenta_DSM15644.CDS.2414_CDS or Eggerthella_lenta_DSM15644.CDS.2414.
- Anteisoheptadecanoyllipoteichoic acid (n=24), linked, unsubstituted + 24 D-alanine + 24 ATP -> Anteisoheptadecanoyllipoteichoic acid (n=24), linked, D-alanine substituted + 24 AMP + 24 Water + 24 Diphosphate in the cytosol. Anteisoheptadecanoyl-lipoteichoic acid synthesis n=24 unlinked D-alanine substituted, encoded by Eggerthella_lenta_DSM15644.CDS.2414 or Eggerthella_lenta_DSM15644.CDS.2414_CDS.
- 24 D-alanine + 24 ATP + Isotetradecanoyllipoteichoic acid (n=24), linked, unsubstituted -> 24 AMP + 24 Water + Isotetradecanoyllipoteichoic acid (n=24), linked, D-alanine substituted + 24 Diphosphate in the cytosol. Isotetradecanoyl-lipoteichoic acid synthesis n=24 unlinked D-alanine substituted, encoded by Eggerthella_lenta_DSM15644.CDS.2414_CDS or Eggerthella_lenta_DSM15644.CDS.2414.
- 24 D-alanine + 24 ATP + Isopentadecanoyllipoteichoic acid (n=24), linked, unsubstituted -> 24 AMP + 24 Water + Isopentadecanoyllipoteichoic acid (n=24), linked, D-alanine substituted + 24 Diphosphate in the cytosol. Isopentadecanoyl-lipoteichoic acid synthesis n=24 unlinked D-alanine substituted, encoded by Eggerthella_lenta_DSM15644.CDS.2414 or Eggerthella_lenta_DSM15644.CDS.2414_CDS.
- 24 D-alanine + 24 ATP + Isohexadecanoyllipoteichoic acid (n=24), linked, unsubstituted -> 24 AMP + 24 Water + Isohexadecanoyllipoteichoic acid (n=24), linked, D-alanine substituted + 24 Diphosphate in the cytosol. Isohexadecanoyl-lipoteichoic acid synthesis n=24 unlinked D-alanine substituted, encoded by Eggerthella_lenta_DSM15644.CDS.2414 or Eggerthella_lenta_DSM15644.CDS.2414_CDS.
- 24 D-alanine + 24 ATP + Isoheptadecanoyllipoteichoic acid (n=24), linked, unsubstituted -> 24 AMP + 24 Water + Isoheptadecanoyllipoteichoic acid (n=24), linked, D-alanine substituted + 24 Diphosphate in the cytosol. Isoheptadecanoyl-lipoteichoic acid synthesis n=24 unlinked D-alanine substituted, encoded by Eggerthella_lenta_DSM15644.CDS.2414 or Eggerthella_lenta_DSM15644.CDS.2414_CDS.
- Myristoyllipoteichoic acid (n=24), linked, unsubstituted + 24 UDP-N-acetyl-alpha-D-glucosamine(2-) <-> 24 proton + Myristoyllipoteichoic acid (n=24), linked, N-acetyl-D-glucosamine + 24 UDP in the cytosol. myristoyl-lipoteichoic acid synthesis (n=24), linked, N-acetylglucosamine substituted, encoded by Eggerthella_lenta_DSM15644.CDS.548 or Eggerthella_lenta_DSM15644.CDS.548_CDS.
- Palmitoyllipoteichoic acid (n=24), linked, unsubstituted + 24 UDP-N-acetyl-alpha-D-glucosamine(2-) <-> 24 proton + Palmitoyllipoteichoic acid (n=24), linked, N-acetyl-D-glucosamine + 24 UDP in the cytosol. palmitoyl-lipoteichoic acid synthesis (n=24), linked, N-acetylglucosamine substituted, encoded by Eggerthella_lenta_DSM15644.CDS.548_CDS or Eggerthella_lenta_DSM15644.CDS.548.
- Stearoyllipoteichoic acid (n=24), linked, unsubstituted + 24 UDP-N-acetyl-alpha-D-glucosamine(2-) <-> 24 proton + Stearoyllipoteichoic acid (n=24), linked, N-acetyl-D-glucosamine + 24 UDP in the cytosol. stearoyl-lipoteichoic acid synthesis (n=24), linked, N-acetylglucosamine substituted, encoded by Eggerthella_lenta_DSM15644.CDS.548_CDS or Eggerthella_lenta_DSM15644.CDS.548.
- Anteisopentadecanoyllipoteichoic acid (n=24), linked, unsubstituted + 24 UDP-N-acetyl-alpha-D-glucosamine(2-) <-> Anteisopentadecanoyllipoteichoic acid (n=24), linked, N-acetyl-D-glucosamine + 24 proton + 24 UDP in the cytosol. anteisopentadecanoyl-lipoteichoic acid synthesis (n=24), linked, N-acetylglucosamine substituted, encoded by Eggerthella_lenta_DSM15644.CDS.548_CDS or Eggerthella_lenta_DSM15644.CDS.548.
- Anteisoheptadecanoyllipoteichoic acid (n=24), linked, unsubstituted + 24 UDP-N-acetyl-alpha-D-glucosamine(2-) <-> Anteisoheptadecanoyllipoteichoic acid (n=24), linked, N-acetyl-D-glucosamine + 24 proton + 24 UDP in the cytosol. anteisoheptadecanoyl-lipoteichoic acid synthesis (n=24), linked, N-acetylglucosamine substituted, encoded by Eggerthella_lenta_DSM15644.CDS.548 or Eggerthella_lenta_DSM15644.CDS.548_CDS.
- Isotetradecanoyllipoteichoic acid (n=24), linked, unsubstituted + 24 UDP-N-acetyl-alpha-D-glucosamine(2-) <-> 24 proton + Isotetradecanoyllipoteichoic acid (n=24), linked, N-acetyl-D-glucosamine + 24 UDP in the cytosol. isotetradecanoyl-lipoteichoic acid synthesis (n=24), linked, N-acetylglucosamine substituted, encoded by Eggerthella_lenta_DSM15644.CDS.548 or Eggerthella_lenta_DSM15644.CDS.548_CDS.
- Isopentadecanoyllipoteichoic acid (n=24), linked, unsubstituted + 24 UDP-N-acetyl-alpha-D-glucosamine(2-) <-> 24 proton + Isopentadecanoyllipoteichoic acid (n=24), linked, N-acetyl-D-glucosamine + 24 UDP in the cytosol. isopentadecanoyl-lipoteichoic acid synthesis (n=24), linked, N-acetylglucosamine substituted, encoded by Eggerthella_lenta_DSM15644.CDS.548_CDS or Eggerthella_lenta_DSM15644.CDS.548.
- Isohexadecanoyllipoteichoic acid (n=24), linked, unsubstituted + 24 UDP-N-acetyl-alpha-D-glucosamine(2-) <-> 24 proton + Isohexadecanoyllipoteichoic acid (n=24), linked, N-acetyl-D-glucosamine + 24 UDP in the cytosol. isohexadecanoyl-lipoteichoic acid synthesis (n=24), linked, N-acetylglucosamine substituted, encoded by Eggerthella_lenta_DSM15644.CDS.548_CDS or Eggerthella_lenta_DSM15644.CDS.548.
- Isoheptadecanoyllipoteichoic acid (n=24), linked, unsubstituted + 24 UDP-N-acetyl-alpha-D-glucosamine(2-) <-> 24 proton + Isoheptadecanoyllipoteichoic acid (n=24), linked, N-acetyl-D-glucosamine + 24 UDP in the cytosol. isoheptadecanoyl-lipoteichoic acid synthesis (n=24), linked, N-acetylglucosamine substituted, encoded by Eggerthella_lenta_DSM15644.CDS.548 or Eggerthella_lenta_DSM15644.CDS.548_CDS.
- proton + Nicotinamide adenine dinucleotide phosphate - reduced + UDP-N-acetyl-3-O-(1-carboxyvinyl)-D-glucosamine -> Nicotinamide adenine dinucleotide phosphate + UDP-N-acetylmuramate in the cytosol. UDP-N-acetylenolpyruvoylglucosamine reductase (EC 1.3.1.98), encoded by Eggerthella_lenta_DSM15644.CDS.2372_CDS or Eggerthella_lenta_DSM15644.CDS.303 or Eggerthella_lenta_DSM15644.CDS.303_CDS or Eggerthella_lenta_DSM15644.CDS.2372.
- L-alanine + ATP + UDP-N-acetylmuramate -> ADP + proton + hydrogenphosphate + UDP-N-acetylmuramoyl-L-alanine in the cytosol. UDP-N-acetylmuramoyl-L-alanine synthetase (EC 6.3.2.8), encoded by Eggerthella_lenta_DSM15644.CDS.2373_CDS or Eggerthella_lenta_DSM15644.CDS.2373.
- ATP + D-Glutamate + UDP-N-acetylmuramoyl-L-alanine -> ADP + proton + hydrogenphosphate + UDP-N-acetylmuramoyl-L-alanyl-D-glutamate in the cytosol. UDP-N-acetylmuramoyl-L-alanyl-D-glutamate synthetase (EC 6.3.2.9), encoded by Eggerthella_lenta_DSM15644.CDS.2376 or Eggerthella_lenta_DSM15644.CDS.2376_CDS.
- ATP + L-lysine + UDP-N-acetylmuramoyl-L-alanyl-D-glutamate <-> ADP + proton + hydrogenphosphate + UDP-N-acetylmuramoyl-L-alanyl-alpha-D-glutamyl-L-lysine in the cytosol. UDP-N-acetylmuramoyl-L-alanyl-D-glutamate:L-lysine ligase, encoded by Eggerthella_lenta_DSM15644.CDS.2281 or Eggerthella_lenta_DSM15644.CDS.2281_CDS.
- meso-2,6-Diaminoheptanedioate + ATP + UDP-N-acetylmuramoyl-L-alanyl-D-glutamate -> ADP + proton + hydrogenphosphate + UDP-N-acetylmuramoyl-L-alanyl-D-gamma-glutamyl-meso-2,6-diaminopimelate in the cytosol. UDP-N-acetylmuramoyl-L-alanyl-D-glutamyl-meso-2,6-diaminopimelate synthetase (EC 6.3.2.13), encoded by Eggerthella_lenta_DSM15644.CDS.2379 or Eggerthella_lenta_DSM15644.CDS.2379_CDS.
- D-Alanyl-D-alanine + ATP + UDP-N-acetylmuramoyl-L-alanyl-D-gamma-glutamyl-meso-2,6-diaminopimelate -> ADP + proton + hydrogenphosphate + UDP-N-acetylmuramoyl-L-alanyl-D-glutamyl-meso-2,6-diaminopimeloyl-D-alanyl-D-alanine in the cytosol. UDP-N-acetylmuramoyl-L-alanyl-D-glutamyl-meso-2,6-diaminopimeloyl-D-alanyl-D-alanine synthetase (EC 6.3.2.10), no gene assigned.
- Farnesyl diphosphate + 8 Isopentenyl diphosphate -> 8 Diphosphate + Undecaprenyl diphosphate in the cytosol. Undecaprenyl diphosphate synthase (EC 2.5.1, 2.5.1.31, 2.5.1.), encoded by Eggerthella_lenta_DSM15644.CDS.2801_CDS or Eggerthella_lenta_DSM15644.CDS.2801.

Subsystem: Cell wall biosynthesis